Path2Models BMID000000140896: Aminobenzoate degradation
Organism: Streptococcus pneumoniae serotype A19 (strain TCH8431)
3 reactions and 2 genes.
The model assigns no subsystems; reactions are grouped by the KEGG pathway of their KEGG reaction, so a group may be only a fragment of its pathway. Arrows are two-way because the pipeline did not curate directions.

1. 4-Nitrophenyl phosphate phosphohydrolase, EC 3.1.3.1, 3.1.3.2, 3.1.3.41
   H2O + 4-nitrophenyl phosphate <=> H(+) + 4-nitrophenolate + phosphate  (intracellular)
   Genes: HMPREF0837_11140

2. Benzoyl phosphate phosphohydrolase, EC 3.6.1.7
   H2O + Benzoyl phosphate <=> 2 H(+) + benzoate + phosphate  (intracellular)
   Genes: HMPREF0837_12243

3. (S)-3-Hydroxybutanoyl-CoA hydro-lyase, EC 4.2.1.-, 4.2.1.116, 4.2.1.17, 4.2.1.55
   H2O + crotonoyl-CoA(4-) <=> (S)-3-hydroxybutanoyl-CoA(4-)  (intracellular)

Genes: HMPREF0837_11140, HMPREF0837_12243